AGORA2 Helicobacter pylori GAM114Ai: Inositol phosphate metabolism
Organism: Helicobacter pylori GAM114Ai
3 reactions and 4 genes.
Reactions are grouped by the subsystem they have in other AGORA2 strains.

reaction | equation | compartment | EC | gene rule | PMID
Inositol-1, 4, 5-Trisphosphate 3-Kinase | ATP + 1D-myo-inositol 1,4,5-trisphosphate(6-) -> ADP + H+ + 1D-myo-inositol 1,3,4,5-tetrakisphosphate(8-) | cytoplasm | - | WP_001931684.1 or HMPREF1396_RS09600 | -
myo-Inositol-hexakisphosphate 6-phosphohydrolase | H2O + myo-inositol hexakisphosphate(12-) <-> myo-inositol 1,3,4,5,6-pentakisphosphate(10-) + phosphate | cytoplasm | - | HMPREF1396_RS08985 | -
ATP:1-phosphatidyl-1D-myo-inositol-4-phosphate 5-phosphotransferase | ATP + 1-phosphatidyl-1D-myo-inositol 4-phosphate(3-) <-> ADP + H+ + phosphatidylinositol 4,5-bisphosphate | cytoplasm | - | WP_001164317.1 | -